De Novo Triacylglycerol Biosynthesis TG(20:1(11Z)/22:1(13Z)/20:4(5Z,8Z,11Z,14Z)) (PW137934)

Organism: Mus musculus
Category: Metabolic
Propagated by homology from PW023652

Description:
A triglyceride (TG, triacylglycerol, TAG, or triacylglyceride) is an ester derived from glycerol and three fatty acids. Triglycerides are the main constituents of body fat in humans and other animals, as well as vegetable fat. They are also present in the blood to enable the bidirectional transference of adipose fat and blood glucose from the liver, and are a major component of human skin oils. (Wikipedia) De novo biosynthesis of triglycerides is also known as the phosphatidic acid pathway, and it is mainly associated with the liver and adipose tissue. All membrane-localized enzymes are coloured dark green in the image. First, dihydroxyacetone phosphate (or glycerone phosphate) from glycolysis is used by the cytosolic enzyme glycerol-3-phosphate dehydrogenase [NAD(+)] to synthesize sn-glycerol 3-phosphate. Second, the mitochondrial outer membrane enzyme glycerol-3-phosphate acyltransferase esterifies an acyl-group to the sn-1 position of sn-glycerol 3-phosphate to form 1-acyl-sn-glycerol 3-phosphate (lysophosphatidic acid or LPA). The next three steps are localized to the endoplasmic reticulum membrane. The enzyme 1-acyl-sn-glycerol-3-phosphate acyltransferase converts LPA into phosphatidic acid (1,2-diacyl-sn-glycerol 3-phosphate) by esterifying an acyl-group to the sn-2 position of the glycerol backbone. Next, magnesium-dependent phosphatidate phosphatase catalyzes the conversion of phosphatidic acid into diacylglycerol. Last, the enzyme diacylglycerol O-acyltransferase synthesizes triacylglycerol from diacylglycerol and a fatty acyl-CoA.

Reactions among these elements:
1. Dihydroxyacetone phosphate + NADH => Glycerol 3-phosphate + NAD; catalysed by Glycerol-3-phosphate dehydrogenase [NAD(+)], cytoplasmic (Gpd1)
2. Gondoyl-CoA + Glycerol 3-phosphate => Coenzyme A + LysoPA(20:1(11Z)/0:0); catalysed by Glycerol-3-phosphate acyltransferase (Gpam)
3. LysoPA(20:1(11Z)/0:0) + Erucoyl-CoA => Coenzyme A + PA(20:1(11Z)/22:1(13Z)); catalysed by 1-Acyl-sn-glycerol-3-phosphate acyltransferase (Agpat2)
4. PA(20:1(11Z)/22:1(13Z)) + Water => DG(20:1(11Z)/22:1(13Z)/0:0) + Phosphate; catalysed by Phosphatidate phosphatase (Lpin1)
5. DG(20:1(11Z)/22:1(13Z)/0:0) + Arachidonyl-CoA => TG(20:1(11Z)/22:1(13Z)/20:4(5Z,8Z,11Z,14Z)) + Coenzyme A; catalysed by Diacylglycerol O-acyltransferase

Proteins:
Glycerol-3-phosphate dehydrogenase [NAD(+)], cytoplasmic (Gpd1, P13707); Glycerol-3-phosphate dehydrogenase [NAD(+)], cytoplasmic (Gpd1, Q5DTS5); Glycerol-3-phosphate acyltransferase; 1-acyl-sn-glycerol-3-phosphate acyltransferase

Genes in the diagram:
Gpam, Agpat1, Lpin1, Dgat1

Metabolites:
Arachidonyl-CoA; Coenzyme A; DG(20:1(11Z)/22:1(13Z)/0:0); Dihydroxyacetone phosphate; Erucoyl-CoA; Glycerol 3-phosphate; Gondoyl-CoA; Hydrogen Ion; LysoPA(20:1(11Z)/0:0); NAD; NADH; PA(20:1(11Z)/22:1(13Z)); Phosphate; TG(20:1(11Z)/22:1(13Z)/20:4(5Z,8Z,11Z,14Z)); Water